Aminosugar metabolism in Streptococcus sanguinis SK1058
Subsystem of AGORA2 Streptococcus sanguinis SK1058, a genome-scale metabolic model of Streptococcus sanguinis SK1058, version 2.01. It holds 18 reactions and 29 genes.

- N-acetylneuraminate -> N-acetyl-D-mannosamine + Pyruvate in the cytosol. N-Acetylneuraminate lyase (EC 4.1.3.3), encoded by (WP_002917881.1 or HMPREF9395_RS00330) or (WP_002917881.1 or HMPREF9395_RS00330). Rhea 23299; KEGG R01811; MetaNetX MNXR95296.
- N-acetyl-D-mannosamine + ATP -> N-acetyl-D-mannosamine 6-phosphate(2-) + ADP + H+ in the cytosol. N-Acetyl-D-Mannosamine Kinase (EC 2.7.1.60), encoded by HMPREF9395_RS00360. Rhea 25256; KEGG R02705; MetaNetX MNXR95805.
- N-acetyl-D-mannosamine 6-phosphate(2-) <-> N-acetyl-D-glucosamine 6-phosphate(2-) in the cytosol. N-acetylmannosamine 6-phosphate epimerase (EC 5.1.3.9), encoded by WP_004192630.1 or HMPREF9395_RS00325. MetaNetX MNXR81674.
- N-acetyl-D-glucosamine 6-phosphate(2-) <-> N-Acetyl-D-glucosamine 1-phosphate in the cytosol. Phosphoacetylglucosamine Mutase (EC 5.4.2.3), encoded by HMPREF9395_RS05810 or DQM63_RS06555 [WP_002900169.1] or WP_002900267.1. MetaNetX MNXR95250.
- N-Acetyl-D-glucosamine 1-phosphate + H+ + UTP -> Diphosphate + UDP-N-acetyl-alpha-D-glucosamine(2-) in the cytosol. UDP-N-Acetylglucosamine Diphosphorylase (EC 2.7.7.23), encoded by 888822.3.719_5_4.peg. MetaNetX MNXR105033.
- UDP-N-acetyl-alpha-D-glucosamine(2-) <-> UDP-N-acetyl-D-mannosamine in the cytosol. UDP-N-acetylglucosamine 2-epimerase (EC 5.1.3.14), encoded by HMPREF9395_RS09375 or WP_002903502.1. MetaNetX MNXR55976.
- UDP-N-acetyl-D-mannosamine + Undecaprenyl diphospho N-acetyl-glucosamine <-> N-Acetyl-beta-D-mannosaminyl-1,4-N-acetyl-D- glucosaminyldiphosphoundecaprenol + H+ + UDP in the cytosol. beta-1,4-N-acetylmannosaminyltransferase (EC 2.4.1.187), no gene assigned. MetaNetX MNXR71097.
- H2O + UDP-N-acetyl-alpha-D-glucosamine(2-) <-> N-acetyl-D-mannosamine + H+ + UDP in the cytosol. UDP-N-acetyl-D-glucosamine 2-epimerase (Hydrolysis) (EC 3.2.1.183, 5.1.3.14, 5.1.3.7), encoded by HMPREF9395_RS09375 or WP_002903502.1. KEGG R00414; MetaNetX MNXR105025.
- UDP-N-acetyl-alpha-D-glucosamine(2-) <-> UDP-N-acetyl-D-galactosamine(2-) in the cytosol. UDP-N-Acetylglucosamine 4-Epimerase (EC 5.1.3.7), encoded by galE [WP_002914143.1] or HMPREF9395_RS00630 or HMPREF9395_RS00670 or HMPREF9395_RS04700. MetaNetX MNXR55978.
- Phosphoenolpyruvate + UDP-N-acetyl-alpha-D-glucosamine(2-) <-> phosphate + UDP-N-acetyl-3-O-(1-carboxyvinyl)-D-glucosamine in the cytosol. UDP-N-acetylglucosamine 1-carboxyvinyltransferase (EC 2.5.1.7), encoded by WP_002897260.1 or HMPREF9395_RS06980 or HMPREF9395_RS03670 or WP_004191782.1. MetaNetX MNXR55980.
- N-acetyl-D-glucosamine 6-phosphate(2-) + H2O -> Acetate + D-Glucosamine 6-phosphate in the cytosol. N-Acetylglucosamine-6-Phosphate Deacetylase (EC 3.5.1.25), encoded by HMPREF9395_RS10915 or nagA [WP_004189807.1]. Rhea 22939; KEGG R02059; MetaNetX MNXR95528.
- D-Glucosamine 6-phosphate + H2O -> D-Fructose 6-phosphate + Ammonium in the cytosol. Glucosamine-6-Phosphate Deaminase (EC 3.5.99.6), encoded by HMPREF9395_RS03425 or WP_004191865.1. Rhea 12175; KEGG R00765; MetaNetX MNXR99905.
- D-Fructose 6-phosphate + L-glutamine -> D-Glucosamine 6-phosphate + L-glutamate in the cytosol. Glutamine-Fructose-6-Phosphate Transaminase (EC 2.6.1.16), encoded by 888822.3.2062.peg. MetaNetX MNXR100107.
- N,N-diacetylchitobiose + H2O <-> 2 N-acetyl-D-glucosamine in the cytosol. Hexosaminidase (EC 3.2.1.52), encoded by HMPREF9395_RS04965 or WP_004191423.1. MetaNetX MNXR5635.
- N-acetyl-D-glucosamine + ATP -> N-acetyl-D-glucosamine 6-phosphate(2-) + ADP + H+ in the cytosol. N-Acetylglucosamine Kinase (EC 2.7.1.59), no gene assigned. Rhea 17420; KEGG R01201; MetaNetX MNXR95249.
- CDPglucose -> CDP-4-dehydro-6-deoxy-D-glucose + H2O in the cytosol. CDPglucose 4,6-hydro-lyase (EC 4.2.1.45), encoded by HMPREF9395_RS10690 or WP_004189903.1. MetaNetX MNXR15051.
- N-acetylneuraminate + CTP -> CMP-N-acetyl-beta-neuraminate(2-) + Diphosphate in the cytosol. CMP Sialic Acid Synthase (EC 2.7.7.43), encoded by HMPREF9395_RS10490. MetaNetX MNXR68555.
- UDP-glucosamine <-> UDP-galactosamine in the cytosol. UDPglucosamine 4-epimerase, encoded by galE [WP_002914143.1] or HMPREF9395_RS04700 or HMPREF9395_RS00670 or HMPREF9395_RS00630.